One subsystem of Path2Models BMID000000140557, a genome-scale metabolic model of Shewanella violacea (strain JCM 10179 / CIP 106290 / LMG 19151 / DSS12): 3 reactions and 2 genes.
The model assigns no subsystems; reactions are grouped by the KEGG pathway of their KEGG reaction, so a group may be only a fragment of its pathway. Arrows are two-way because the pipeline did not curate directions.

- H(+) + NADH(2-) + retinal ⇌ all-trans-retinol + NAD(+) in the intracellular. retinol:NAD+ oxidoreductase (EC 1.1.1.1, 1.1.1.105), encoded by SVI_3328.
- H(+) + retinal + NADPH ⇌ all-trans-retinol + NADP(+) in the intracellular. retinol: NADP+ oxidoreductase (EC 1.1.1.-, 1.1.1.105, 1.1.1.300), encoded by SVI_3328.
- H2O + all-trans-retinyl palmitate ⇌ H(+) + palmitate + all-trans-retinol in the intracellular. retinyl-palmitate palmitohydrolase (EC 3.1.1.-, 3.1.1.1, 3.1.1.13, 3.1.1.21, 3.1.1.3, 3.1.1.64), encoded by MetaCyc_GCRO_2701_MONOMER.

Genes: SVI_3328, MetaCyc_GCRO_2701_MONOMER

Subsystem: Retinol metabolism